Citrate cycle (TCA cycle) in Gardnerella vaginalis 5-1
Subsystem of 682148.3 (emmamglass/bacterialvaginosis_interactions), a genome-scale metabolic model of Gardnerella vaginalis 5-1. It holds 3 reactions and 4 genes.
The model file names no subsystems; reactions are grouped by the subsystem or pathway that their identifiers have in BiGG, VMH, KEGG or MetaCyc, so a group may be only a fragment of its pathway.
Identifiers like gva:HMPREF0424_0584 are KEGG genes, often of other species, which seem to stand in for this genome's matching genes.

1. Malate Dehydrogenase (Nad), EC 1.1.1.299, 1.1.1.37
   L-Malate + NAD <=> NADH + Oxaloacetate + H+  (cytosol)
   Genes: gva:HMPREF0424_0584

2. Complex_II, EC 1.3.5.1
   Q + Succinate <=> Fumarate + QH2  (cytosol)
   Genes: gva:HMPREF0424_0867 or gva:HMPREF0424_0636

3. Fumarate Hydratase, EC 4.2.1.2
   L-Malate <=> H2O + Fumarate  (cytosol)
   Genes: ccv:CCV52592_0433

Genes: gva:HMPREF0424_0584, gva:HMPREF0424_0867, gva:HMPREF0424_0636, ccv:CCV52592_0433